One subsystem of model_modified (SysBioChalmers/EnzymeConstrained_humanModels), a genome-scale metabolic model of Homo sapiens: 86 reactions and 87 genes.

- ADP + H2O → AMP + H+ + Pi in the cytosol. HMR_3998 (EC 3.6.1.5, 3.6.1.6), encoded by ENTPD1 or CANT1 or ENTPD5 or ENTPD4 or ENTPD6. PMID 11278936.
- ATP → cAMP + PPi in the cytosol. HMR_4000 (EC 4.6.1.1, 4.6.1.2), encoded by (GUCY1B1 and GUCY1A1) or ADCY7 or ADCY3 or ADCY9 or ADCY6. PMID 10966920, 15659711.
- cAMP + H2O → AMP + H+ in the cytosol. HMR_4014 (EC 3.1.4.17), encoded by PDE4A or PDE8A or ENSG00000112541 or IL18BP or PDE6D or PDE7A. PMID 10441464, 11368177, 14604994, 17324123, 3007144.
- 2 ADP ⇌ AMP + ATP in the cytosol. HMR_4002 (EC 2.7.4.3), encoded by AK2 or AK6 or AK1 or AK3 or AK5 or AK9 or AK4 or TAF9. PMID 16798851, 1969292, 211388, 6182143, 6244157.
- 2 ADP ⇌ AMP + ATP in the mitochondria. HMR_4004 (EC 2.7.4.3), encoded by AK2 or AK6 or AK1 or AK3 or AK5 or AK9 or AK4 or TAF9. PMID 16798851, 1969292, 211388, 6182143, 6244157.
- AMP + H2O → adenosine + Pi in the cytosol. HMR_4010 (EC 3.1.3.5), encoded by NT5C2 or NT5C3A or NT5C or NT5E or NT5C3B or RBAK or NT5M. PMID 1550832.
- adenosine + ATP → ADP + AMP + H+ in the cytosol. HMR_4012 (EC 2.7.1.20, 2.7.1.74), encoded by ADK or DCK. PMID 132087, 3030413, 6315069.
- adenosine + H2O → inosine + NH3 in the cytosol. HMR_4481 (EC 3.5.4.4), encoded by ADA. PMID 15016824.
- inosine + Pi ⇌ hypoxanthine + ribose-1-phosphate in the cytosol. HMR_4574 (EC 2.4.2.1), encoded by PNP. PMID 2301, 37803.
- IMP + PPi ⇌ hypoxanthine + PRPP in the cytosol. HMR_4418 (EC 2.4.2.8), encoded by HPRT1. PMID 16861950.
- 2-deoxy-D-ribose-1-phosphate + hypoxanthine ⇌ deoxyinosine + Pi in the cytosol. HMR_4709 (EC 2.4.2.1, 2.4.2.4), encoded by TYMP or PNP. PMID 2301, 37803.
- AMP + PPi ⇌ adenine + PRPP in the cytosol. HMR_4085 (EC 2.4.2.7), encoded by APRT. PMID 6778226, 692402.
- 2-deoxy-D-ribose-1-phosphate + adenine ⇌ deoxyadenosine + Pi in the cytosol. HMR_4695 (EC 2.4.2.1, 2.4.2.4), encoded by TYMP or PNP. PMID 2301, 37803.
- deoxyadenosine + H2O → deoxyinosine + NH3 in the cytosol. HMR_4694 (EC 3.5.4.4), encoded by ADA. PMID 12381379, 4625871, 9388.
- glutamine + H2O + PRPP → 5-phosphoribosylamine + glutamate + PPi in the cytosol. HMR_4406 (EC 2.4.2.14), encoded by PPAT. PMID 447621, 8380692.
- 5-phosphoribosylamine + ATP + glycine → ADP + GAR + H+ + Pi in the cytosol. HMR_4799 (EC 6.3.4.13), encoded by GART. PMID 8299947.
- GMP + PPi ⇌ guanine + PRPP in the cytosol. HMR_4452 (EC 2.4.2.8), encoded by HPRT1. PMID 15178494, 17081813, 7402756.
- 2-deoxy-D-ribose-1-phosphate + guanine ⇌ deoxyguanosine + Pi in the cytosol. HMR_4603 (EC 2.4.2.1, 2.4.2.4), encoded by TYMP or PNP. PMID 2301, 37803.
- ATP + deoxyguanosine → ADP + dGMP + H+ in the cytosol. HMR_4600 (EC 2.7.1.113), encoded by DGUOK. PMID 15748706.
- dGMP + H2O → deoxyguanosine + Pi in the cytosol. HMR_4602 (EC 3.1.3.5), encoded by NT5C2 or NT5C3A or NT5C or NT5E or NT5C3B or RBAK or NT5M. PMID 11690631, 17405878, 6284244, 7999131.
- ADP + dGDP ⇌ ATP + dGMP in the cytosol. HMR_5353 (EC 2.7.4.8), encoded by GUK1. PMID 164875, 211390, 3024975, 4307347, 5552394.
- guanosine + Pi ⇌ guanine + ribose-1-phosphate in the cytosol. HMR_4651 (EC 2.4.2.15, 2.4.2.1), encoded by PNP. PMID 2301, 37803.
- Pi + xanthosine ⇌ ribose-1-phosphate + xanthine in the cytosol. HMR_4663 (EC 2.4.2.1), encoded by PNP. PMID 2301, 37803.
- PRPP + xanthine → PPi + xanthosine-5-phosphate in the cytosol. HMR_4664 (EC 2.4.2.22), encoded by HPRT1.
- ATP + glutamine + H2O + xanthosine-5-phosphate → AMP + glutamate + GMP + 2 H+ + PPi in the cytosol. HMR_4046 (EC 6.3.5.2), encoded by GMPS. PMID 3436958, 6260205, 8089153.
- ADP + GDP ⇌ ATP + GMP in the cytosol. HMR_4020 (EC 2.7.4.8), encoded by GUK1. PMID 8663313.
- GMP + H+ + NADPH → IMP + NADP+ + NH3 in the cytosol. HMR_4419 (EC 1.7.1.7), encoded by GMPR2. PMID 12009299, 12669231.
- FAICAR ⇌ H2O + IMP in the cytosol. HMR_4038 (EC 3.5.4.10), encoded by ATIC. PMID 8567683, 9332377.
- H2O + IMP + NAD+ → H+ + NADH + xanthosine-5-phosphate in the cytosol. HMR_4040 (EC 1.1.1.205), encoded by IMPDH1 or IMPDH2. PMID 4371273.
- ATP + NH3 + xanthosine-5-phosphate → AMP + GMP + H+ + PPi in the cytosol. HMR_4453 (EC 6.3.4.1), encoded by GMPS. PMID 6260205, 6698284, 7559506, 7706277, 8089153.
- GMP + H2O → guanosine + Pi in the cytosol. HMR_4449 (EC 3.1.3.5), encoded by NT5C2 or NT5C3A or NT5C or NT5E or NT5C3B or RBAK or NT5M. PMID 10899995.
- H2O + xanthosine-5-phosphate → Pi + xanthosine in the cytosol. HMR_4705 (EC 3.1.3.5), encoded by NT5C2 or NT5C3A or NT5C or NT5E or NT5C3B or RBAK or NT5M. PMID 11690631, 17405878, 6284244, 7999131.
- aspartate + GTP + IMP → adenylosuccinate + GDP + 2 H+ + Pi in the cytosol. HMR_4042 (EC 6.3.4.4), encoded by ADSS2 or ADSS1. PMID 1592113.
- AMP + fumarate ⇌ adenylosuccinate in the cytosol. HMR_4412 (EC 4.3.2.2), encoded by TNRC6B or ADSL. PMID 1872474.
- H2O + IMP → inosine + Pi in the cytosol. HMR_4417 (EC 3.1.3.5), encoded by NT5C2 or NT5C3A or NT5C or NT5E or NT5C3B or RBAK or NT5M. PMID 11690631, 7999131.
- AMP + H2O → adenosine + Pi in the extracellular. HMR_4081 (EC 3.1.3.5), encoded by NT5C2 or NT5C3A or NT5C or NT5E or NT5C3B or RBAK or NT5M. PMID 1550832.
- adenosine + H2O → inosine + NH3 in the extracellular. HMR_4482 (EC 3.5.4.4), encoded by ADA. PMID 15016824.
- AMP + H2O → adenosine + Pi in the mitochondria. HMR_4082 (EC 3.1.3.5), encoded by NT5C2 or NT5C3A or NT5C or NT5E or NT5C3B or RBAK or NT5M. PMID 1550832.
- GTP → cGMP + PPi in the cytosol. HMR_4022 (EC 4.6.1.1, 4.6.1.2), encoded by (GUCY1B1 and GUCY1A1) or ADCY7 or ADCY3 or ADCY9 or ADCY6. PMID 11952099.
- cGMP + H2O → GMP + H+ in the cytosol. HMR_4048 (EC 3.1.4.17, 3.1.4.35), encoded by PDE4A or PDE8A or ENSG00000112541 or IL18BP or PDE6D or PDE7A. PMID 14604994.
- AMP + H2O → IMP + NH3 in the cytosol. HMR_4080 (EC 3.5.4.17, 3.5.4.6), encoded by AMPD2 or AMPD3. PMID 12482028, 7034783.
- AMP + PPi ⇌ adenine + PRPP in the extracellular. HMR_4086 (EC 2.4.2.7), encoded by APRT. PMID 6778226, 692402.
- GDP + H2O → GMP + H+ + Pi in the extracellular. HMR_4134 (EC 3.6.1.5, 3.6.1.6, 3.6.1.42), encoded by ENTPD1 or CANT1 or ENTPD5 or ENTPD4 or ENTPD6. PMID 8529670.
- GMP + H2O → guanosine + Pi in the extracellular. HMR_4450 (EC 3.1.3.5), encoded by NT5C2 or NT5C3A or NT5C or NT5E or NT5C3B or RBAK or NT5M. PMID 10899995.
- ADP + GDP ⇌ ATP + GMP in the mitochondria. HMR_4135 (EC 2.7.4.8), encoded by GUK1. PMID 8663313.
- ADP + GMP + H+ → ATP + guanosine in the mitochondria. HMR_4451 (EC 2.7.1.73), no gene assigned.
- GTP + H2O → GMP + H+ + PPi in the cytosol. HMR_4168 (EC 3.6.1.19, 3.6.1.8), encoded by ITPA. PMID 11278832, 4310599.
- GDP + H+ + PEP → GTP + pyruvate in the cytosol. HMR_4171 (EC 2.7.1.40), encoded by PKM. PMID 1009117, 7154942.
- H2O + ITP → H+ + IDP + Pi in the extracellular. HMR_4290 (EC 3.6.1.5), encoded by ENTPD1. PMID 15652174, 16752921, 17095758.
- glucose + ITP → glucose-6-phosphate + H+ + IDP in the cytosol. HMR_4486 (EC 2.7.1.1), encoded by HKDC1 or HK1 or HK2. PMID 16906315, 7061426, 7150652, 8717435.
- ADP + ITP ⇌ ATP + IDP in the cytosol. HMR_4291 (EC 2.7.4.6), encoded by NME1-NME2 or NME3 or NME7 or NME6 or NME1 or NME2. PMID 11768308.
- fructose + ITP → fructose-6-phosphate + H+ + IDP in the cytosol. HMR_4488 (EC 2.7.1.1), encoded by HKDC1 or HK1 or HK2. PMID 16906315, 7061426, 7150652, 8717435.
- ITP + mannose → H+ + IDP + mannose-6-phosphate in the cytosol. HMR_4492 (EC 2.7.1.1), encoded by HKDC1 or HK1 or HK2. PMID 16906315, 7061426, 7150652, 8717435.
- glucosamine + ITP → glucosamine-6-phosphate + H+ + IDP in the cytosol. HMR_4495 (EC 2.7.1.1), encoded by HKDC1 or HK1 or HK2. PMID 16906315, 7061426, 7150652, 8717435.
- ATP + thioredoxin → dATP + H2O + oxidized thioredoxin in the cytosol. HMR_4611 (EC 1.17.4.1), encoded by (TXN2 or TXN) and RRM2B and RRM1 and RRM2. PMID 6121703, 8074691.
- dATP + glucose → dADP + glucose-6-phosphate + H+ in the cytosol. HMR_4487 (EC 2.7.1.1), encoded by HKDC1 or HK1 or HK2. PMID 16906315, 7061426, 7150652, 8717435.
- dADP + H+ + PEP → dATP + pyruvate in the cytosol. HMR_4421 (EC 2.7.1.40), encoded by PKM. PMID 1009117, 7154942.
- dATP + fructose → dADP + fructose-6-phosphate + H+ in the cytosol. HMR_4489 (EC 2.7.1.1), encoded by HKDC1 or HK1 or HK2. PMID 16906315, 7061426, 7150652, 8717435.
- ADP + dADP ⇌ ATP + dAMP in the cytosol. HMR_4480 (EC 2.7.4.11, 2.7.4.3), encoded by AK2 or ACADVL or AK6 or ACOX3 or AK1 or ACADM or AK3 or ACAD8 or AK5 or AK9 or AK4 or ACAD9. PMID 11768308.
- dAMP + H2O → deoxyadenosine + Pi in the cytosol. HMR_4632 (EC 3.1.3.5), encoded by NT5C2 or NT5C3A or NT5C or NT5E or NT5C3B or RBAK or NT5M. PMID 11690631, 17405878, 6284244, 7999131.
- ADP + dATP ⇌ ATP + dADP in the cytosol. HMR_4044 (EC 2.7.4.6), encoded by NME1-NME2 or NME3 or NME7 or NME6 or NME1 or NME2. PMID 11768308.
- dATP + mannose → dADP + H+ + mannose-6-phosphate in the cytosol. HMR_4493 (EC 2.7.1.1), encoded by HKDC1 or HK1 or HK2. PMID 16906315, 7061426, 7150652, 8717435.
- dATP + glucosamine → dADP + glucosamine-6-phosphate + H+ in the cytosol. HMR_4496 (EC 2.7.1.1), encoded by HKDC1 or HK1 or HK2. PMID 16906315, 7061426, 7150652, 8717435.
- ADP + thioredoxin → dADP + H2O + oxidized thioredoxin in the cytosol. HMR_4612 (EC 1.17.4.1), encoded by (TXN2 or TXN) and RRM2B and RRM1 and RRM2. PMID 6121703, 8074691.
- GTP + thioredoxin → dGTP + H2O + oxidized thioredoxin in the cytosol. HMR_4614 (EC 1.17.4.1), encoded by (TXN2 or TXN) and RRM2B and RRM1 and RRM2. PMID 6121703, 8074691.
- ADP + dGTP ⇌ ATP + dGDP in the cytosol. HMR_4570 (EC 2.7.4.6), encoded by NME1-NME2 or NME3 or NME7 or NME6 or NME1 or NME2. PMID 11768308, 2546816, 2832402.
- dGDP + H+ + PEP → dGTP + pyruvate in the cytosol. HMR_4573 (EC 2.7.1.40), encoded by PKM. PMID 1009117, 7154942.
- GDP + thioredoxin → dGDP + H2O + oxidized thioredoxin in the cytosol. HMR_4615 (EC 1.17.4.1), encoded by (TXN2 or TXN) and RRM2B and RRM1 and RRM2. PMID 6121703, 8074691.
- CTP + thioredoxin → dCTP + H2O + oxidized thioredoxin in the cytosol. HMR_4617 (EC 1.17.4.1), encoded by (TXN2 or TXN) and RRM2B and RRM1 and RRM2. PMID 6121703, 8074691.
- thioredoxin + UTP → dUTP + H2O + oxidized thioredoxin in the cytosol. HMR_4618 (EC 1.17.4.1), encoded by (TXN2 or TXN) and RRM2B and RRM1 and RRM2. PMID 6121703, 8074691.
- CDP + thioredoxin → dCDP + H2O + oxidized thioredoxin in the cytosol. HMR_4619 (EC 1.17.4.1), encoded by (TXN2 or TXN) and RRM2B and RRM1 and RRM2. PMID 6121703, 8074691.
- thioredoxin + UDP → dUDP + H2O + oxidized thioredoxin in the cytosol. HMR_4621 (EC 1.17.4.1), encoded by (TXN2 or TXN) and RRM2B and RRM1 and RRM2. PMID 6121703, 8074691.
- 5-phosphoribosyl-4-carboxy-5-aminoimidazole + H+ ⇌ AIR + CO2 in the cytosol. HMR_4804 (EC 4.1.1.21), encoded by PAICS. PMID 4772278.
- ATP + glutamine + H2O + N-formyl-GAR → 5-phosphoribosylformylglycinamidine + ADP + glutamate + H+ + Pi in the cytosol. HMR_4808 (EC 6.3.5.3), encoded by PFAS. PMID 6722784.
- 5-phosphoribosylformylglycinamidine + ATP → ADP + AIR + 2 H+ + Pi in the cytosol. HMR_4802 (EC 6.3.3.1), encoded by GART. PMID 4084560.
- 5-phosphoribosyl-4-carboxy-5-aminoimidazole + aspartate + ATP → ADP + H+ + Pi + SAICAR in the cytosol. HMR_4810 (EC 6.3.2.6), encoded by PAICS. PMID 17224163.
- AICAR + fumarate ⇌ SAICAR in the cytosol. HMR_4812 (EC 4.3.2.2), encoded by TNRC6B or ADSL. PMID 1872474.
- 10-formyl-THF + AICAR ⇌ FAICAR + THF in the cytosol. HMR_4814 (EC 2.1.2.3), encoded by ATIC. PMID 11381136.
- GTP + uridine → GDP + H+ + UMP in the cytosol. HMR_5301 (EC 2.7.1.48), encoded by UCK1 or UCK2 or UCKL1.
- H2O2 + urate ⇌ alloxan + 2 H+ + urea in the cytosol. HMR_6602 (EC 1.11.1.7), encoded by PRDX6 or PXDN or PXDNL. PMID 10600166.
- H2O2 + urate ⇌ alloxan + 2 H+ + urea in the extracellular. HMR_6603 (EC 1.11.1.7), encoded by PRDX6 or PXDN or PXDNL. PMID 10600166.
- ADP-ribose + H2O → AMP + 2 H+ + ribose-5-phosphate in the cytosol. HMR_7144 (EC 3.6.1.13, 3.6.1.53), encoded by TRPM2 or NUDT5 or ADPRM or NUDT9.
- ADP + GTP ⇌ ATP + GDP in the cytosol. HMR_4016 (EC 2.7.4.6), encoded by NME1-NME2 or NME3 or NME7 or NME6 or NME1 or NME2. PMID 11768308.
- ADP + GTP ⇌ ATP + GDP in the mitochondria. HMR_4018 (EC 2.7.4.6), encoded by NME1-NME2 or NME3 or NME7 or NME6 or NME1 or NME2. PMID 11768308.
- ADP + dATP → ATP + dADP in the mitochondria. HMR_4420 (EC 2.7.4.6), encoded by NME1-NME2 or NME3 or NME7 or NME6 or NME1 or NME2. PMID 11768308.
- ADP + dGTP → ATP + dGDP in the mitochondria. HMR_4572 (EC 2.7.4.6), encoded by NME1-NME2 or NME3 or NME7 or NME6 or NME1 or NME2. PMID 11768308, 2546816, 2832402.

Genes: ENTPD1, CANT1, ENTPD5, ENTPD4, ENTPD6, GUCY1B1, GUCY1A1, ADCY7, ADCY3, ADCY9, ADCY6, AK2, AK6, AK1, AK3, AK5, AK9, AK4, TAF9, NT5C2, NT5C3A, NT5C, NT5E, NT5C3B, RBAK, NT5M, ADK, DCK, PDE4A, PDE8A, ENSG00000112541, IL18BP, PDE6D, PDE7A, GUK1, ATIC, IMPDH1, IMPDH2, ADSS2, ADSS1, GMPS, AMPD2, AMPD3, APRT, ITPA, PKM, PPAT, TNRC6B, ADSL, HPRT1, GMPR2, ACADVL, ACOX3, ACADM, ACAD8, ACAD9, ADA, HKDC1, HK1, HK2, PNP, DGUOK, TYMP, TXN2, TXN, RRM2B, RRM1, RRM2, GART, PAICS, PFAS, UCK1, UCK2, UCKL1, PRDX6, PXDN, PXDNL, TRPM2, NUDT5, ADPRM, NUDT9, NME1-NME2, NME3, NME7, NME6, NME1, NME2

Subsystem: Purine metabolism